SRR22360819_bin.13 (ParkinsonLab/Chicken_microbiome): 2,5-xylenol and 3,5-xylenol degradation
Organism: an organism or community that the file does not name
8 reactions and 1 gene.

reaction | equation | compartment | EC | gene rule | PMID
rxn00958_c0: 4-Hydroxybenzaldehyde:NADP+ oxidoreductase | H2O + NADP + p-Hydroxybenzaldehyde <-> 2 H+ + NADPH + 4-Hydroxybenzoate | cytosol | 1.2.1.7 | k141_161366_23876_22596 | -
rxn01033_c0: benzaldehyde:NADP+ oxidoreductase | H2O + NADP + Benzaldehyde <-> 2 H+ + NADPH + Benzoate | cytosol | 1.2.1.7 | k141_161366_23876_22596 | -
rxn03601_c0: p-Methylbenzaldehyde:NADP+ oxidoreductase | H2O + NADP + p-Tolualdehyde <-> 2 H+ + NADPH + Toluate | cytosol | 1.2.1.7 | k141_161366_23876_22596 | -
rxn12782_c0: Benzaldehyde dehydrogenase | H2O + NAD + p-Tolualdehyde <-> 2 H+ + NADH + Toluate | cytosol | 1.2.1.7 | k141_161366_23876_22596 | -
rxn03934_c0: rxn03934 | H2O + NADP + o-Tolualdehyde <-> 2 H+ + NADPH + o-Toluate | cytosol | 1.2.1.7 | k141_161366_23876_22596 | -
rxn03935_c0: rxn03935 | H2O + NADP + m-Tolualdehyde <-> 2 H+ + NADPH + m-toluate | cytosol | 1.2.1.7 | k141_161366_23876_22596 | -
rxn12781_c0: Benzaldehyde dehydrogenase | H2O + NAD + m-Tolualdehyde <-> 2 H+ + NADH + m-toluate | cytosol | 1.2.1.7 | k141_161366_23876_22596 | -
rxn07481_c0: 3-hydroxybenzaldehyde:NADP+ oxidoreductase | H2O + NADP + 3-Hydroxybenzaldehyde <-> 2 H+ + NADPH + 3-Hydroxybenzoate | cytosol | 1.2.1.7 | k141_161366_23876_22596 | -